One subsystem of Lactobacillus johnsonii strain An197 (Tjmoutinho/Lactobacillus), a genome-scale metabolic model of Lactobacillus johnsonii: 9 reactions and 8 genes.
The model file names no subsystems; reactions are grouped by the subsystem or pathway that their identifiers have in BiGG, VMH, KEGG or MetaCyc, so a group may be only a fragment of its pathway.

reaction | equation | compartment | EC | gene rule | PMID
Succinate-semialdehyde:NADP+ oxidoreductase | H2O + NADP + 4-Oxobutanoate → NADPH + Succinate + 2 H+ | cytosol | 1.2.1.16, 1.2.1.79 | 33959_._305_._peg_._702 | -
N-Acetyl-L-aspartate amidohydrolase | H2O + N-Acetyl-L-aspartate ⇌ Acetate + L-Aspartate | cytosol | 3.5.1.15 | 33959_._305_._peg_._1025 | -
L-aspartate:L-glutamine amido-ligase (AMP-forming) | H2O + ATP + L-Aspartate + L-Glutamine → PPi + AMP + L-Glutamate + 2 H+ + L-Asparagine | cytosol | 6.3.5.4 | 33959_._305_._peg_._986 | -
L-Glutamate:ammonia ligase (ADP-forming) | ATP + NH3 + L-Glutamate → ADP + Phosphate + L-Glutamine + H+ | cytosol | 6.3.1.2 | 33959_._305_._peg_._151 | -
L-Glutamine amidohydrolase | H2O + L-Glutamine → NH3 + L-Glutamate | cytosol | 3.5.1.2, 3.5.1.38, 6.3.5.4 | 33959_._305_._peg_._1637 | -
L-Aspartate:2-oxoglutarate aminotransferase | 2-Oxoglutarate + L-Aspartate ⇌ L-Glutamate + Oxaloacetate | cytosol | 2.6.1.1 | 33959_._305_._peg_._266 | -
L-Aspartate:ammonia ligase (AMP-forming) | ATP + NH3 + L-Aspartate → PPi + AMP + 2 H+ + L-Asparagine | cytosol | 6.3.1.1, 6.3.5.4 | 33959_._305_._peg_._803 | -
Succinate-semialdehyde:NAD+ oxidoreductase | H2O + NAD + 4-Oxobutanoate → NADH + Succinate + 2 H+ | cytosol | 1.2.1.16, 1.2.1.24 | 33959_._305_._peg_._702 | -
Carbon-dioxide:ammonia ligase (ADP-forming,carbamate-phosphorylating) | H2O + 2 ATP + CO2 + NH3 ⇌ 2 ADP + Phosphate + 3 H+ + Carbamoylphosphate | cytosol | 6.3.4.16, 6.3.4.16- | 33959_._305_._peg_._1526 | -

Genes: 33959_._305_._peg_._702, 33959_._305_._peg_._986, 33959_._305_._peg_._1025, 33959_._305_._peg_._803, 33959_._305_._peg_._151, 33959_._305_._peg_._1526, 33959_._305_._peg_._1637, 33959_._305_._peg_._266

Subsystem: Alanine, aspartate and glutamate metabolism